Pathway: Streptomycin biosynthesis - Devosia sp. D6-9
KEGG pathway devd00521
Organism: Devosia sp. D6-9 (Prokaryotes > Bacteria > Alphaproteobacteria > Devosia)
The steps and any description are KEGG's general ones. This genome's genes are matched to them by orthology.
Only part of this genome's gene assignments is listed here.
Class: Metabolism > Biosynthesis of other secondary metabolites

Streptomycin is an aminocyclitol-aminoglycoside antibiotic produced by Streptomyces griseus. Streptomycin consists of aminocyclitol (streptidine), 6-deoxyhexose (streptose), and N-methyl-L-glucosamine moieties, which are formed by independent biosynthetic pathways. All of the moieties are derived from D-glucose. The streptidine moiety is synthesized via myo-inositol, which is then oxidized at C-1 and transaminated to give scyllo-inosamine. After phosphorylation, the compound is transamidinated by arginine. The same procedure is repeated at the C-3 position. The streptose moiety is made from D-glucose via a dTDP-glucose pathway. The exact biosynthetic route for the N-methyl-L-glucosamine moiety is unknown, though the biosynthetic gene cluster have been proposed.

dTDP-L-Rha biosynthesis, Glc-1P => dTDP-L-Rha (module M00793, complete in this genome)
1. D-Glucose 1-phosphate => dTDP-glucose. dTTP + D-Glucose 1-phosphate <=> Diphosphate + dTDP-glucose (R02328, EC 2.7.7.24). Catalysed by glucose-1-phosphate thymidylyltransferase: rfbA (GHV40_20335).
2. dTDP-glucose => dTDP-4-oxo-6-deoxy-D-glucose. dTDP-glucose <=> dTDP-4-oxo-6-deoxy-D-glucose + H2O (R06513, EC 4.2.1.46). Catalysed by dTDP-glucose 4,6-dehydratase: rfbB (GHV40_20330).
3. dTDP-4-oxo-6-deoxy-D-glucose <=> dTDP-4-dehydro-beta-L-rhamnose (R06514, EC 5.1.3.13). Catalysed by dTDP-4-dehydrorhamnose 3,5-epimerase: rfbC (GHV40_20340).
4. dTDP-4-dehydro-beta-L-rhamnose => dTDP-L-rhamnose. dTDP-L-rhamnose + NADP+ <=> dTDP-4-dehydro-beta-L-rhamnose + NADPH + H+ (R02777, EC 1.1.1.133). Catalysed by dTDP-4-dehydrorhamnose reductase: rfbD (GHV40_18040).

Further reactions
- myo-Inositol => 2,4,6/3,5-Pentahydroxycyclohexanone. myo-Inositol + NAD+ <=> 2,4,6/3,5-Pentahydroxycyclohexanone + NADH + H+ (R01183, EC 1.1.1.18). Catalysed by myo-inositol 2-dehydrogenase / D-chiro-inositol 1-dehydrogenase: iolG (GHV40_02020).

Modules complete in this genome
- dTDP-L-Rha biosynthesis, Glc-1P => dTDP-L-Rha (M00793)
